One subsystem of bin33.mdl (vicru93/Community-scale-metabolic-modelling-in-AD), a genome-scale metabolic model of an organism or community that the file does not name: 19 reactions and 13 genes.
The model file names no subsystems; reactions are grouped by the subsystem or pathway that their identifiers have in BiGG, VMH, KEGG or MetaCyc, so a group may be only a fragment of its pathway.

reaction | equation | compartment | EC | gene rule | PMID
(S)-4-Amino-5-oxopentanoate 4,5-aminomutase | 5-Aminolevulinate ⇌ L-Glutamate1-semialdehyde | cytosol | 5.4.3.8 | bin33.fa_assembly.RAST.CDS.1994 and bin33.fa_assembly.RAST.CDS.1994_mRNA and bin33.fa_assembly.RAST.CDS.1762_mRNA and bin33.fa_assembly.RAST.CDS.1762 | -
cob(I)alamin:NAD+ oxidoreductase | NAD + H+ + 2 Cbl ⇌ NADH + 2 Vitamin B12r | cytosol | 1.16.1.4 | bin33.fa_assembly.RAST.CDS.811 | -
cobyrinate:L-glutamine amido-ligase (ADP-forming) | 2 H2O + 2 ATP + 2 L-Glutamine + Cobyrinate → 2 ADP + 2 Phosphate + 2 L-Glutamate + 2 H+ + Cob(II)yrinate diamide | cytosol | 6.3.5.11 | bin33.fa_assembly.RAST.CDS.2239 and bin33.fa_assembly.RAST.CDS.2239_mRNA | -
Nicotinate-nucleotide:dimethylbenzimidazole phospho-D-ribosyltransferase | Nicotinate ribonucleotide + Dimethylbenzimidazole ⇌ H+ + Niacin + alpha-Ribazole 5'-phosphate | cytosol | 2.4.2.21 | bin33.fa_assembly.RAST.CDS.884_mRNA and bin33.fa_assembly.RAST.CDS.884 | -
alpha-ribazole 5-phosphate phosphatase | H2O + alpha-Ribazole 5'-phosphate → Phosphate + alpha-Ribazole | cytosol | 3.1.3.73 | bin33.fa_assembly.RAST.CDS.1126 and bin33.fa_assembly.RAST.CDS.1126_mRNA | -
Adenosylcobalamin 5'-phosphate synthase | alpha-Ribazole + Adenosylcobinamide-GDP → H+ + GMP + Calomide | cytosol | 2.7.8.26 | - | -
S-adenosyl-L-methionine:cobalt-factor-II C20-methyltransferase | S-Adenosyl-L-methionine + Cobalt-precorrin 2 ⇌ S-Adenosyl-homocysteine + H+ + Cobalt-factor III | cytosol | 2.1.1.151 | bin33.fa_assembly.RAST.CDS.1015_mRNA and bin33.fa_assembly.RAST.CDS.1015 | -
5-aminolevulinate hydro-lyase (adding 5-aminolevulinate and cyclizing; porphobilinogen-forming) | 2 5-Aminolevulinate → 2 H2O + H+ + Porphobilinogen | cytosol | 4.2.1.24 | - | -
porphobilinogen:(4-[2-carboxyethyl]-3-[carboxymethyl]pyrrol-2-yl)methyltransferase (hydrolysing) | 4 Porphobilinogen + H2O → Hydroxymethylbilane + 4 NH3 | cytosol | 2.5.1.61, 4.3.1.8 | - | -
Hydroxymethylbilane hydro-lyase(cyclizing) | Hydroxymethylbilane → UroporphyrinogenIII + H2O | cytosol | 4.2.1.75 | - | -
S-Adenosyl-L-methionine:uroporphyrin-III C-methyltransferase | 2 S-Adenosyl-L-methionine + UroporphyrinogenIII → 2 S-Adenosyl-homocysteine + H+ + Precorrin 2 | cytosol | 2.1.1.107 | - | -
S-Adenosyl-L-methionine:uroporphyrin-III C-methyltransferase | Precorrin 2 + NAD → Sirohydrochlorin + NADH + 2 H+ | cytosol | 1.3.1.76 | - | -
S-Adenosyl-L-methionine:uroporphyrin-III C-methyltransferase | Sirohydrochlorin + Fe2+ → 2 H+ + Siroheme | cytosol | 4.99.1.4 | - | -
Uroporphyrinogen-III carboxy-lyase | 4 H+ + UroporphyrinogenIII → 4 CO2 + CoproporphyrinogenIII | cytosol | 4.1.1.37 | - | -
coproporphyrinogen-III:S-adenosyl-L-methionine oxidoreductase(decarboxylating) | CoproporphyrinogenIII + 2 S-Adenosyl-L-methionine → 2 CO2 + 2 L-Methionine + ProtoporphyrinogenIX + 2 5'-Deoxyadenosine | cytosol | 1.3.99.22, 1.3.98.3 | - | -
ATP:cobinamide Cobeta-adenosyltransferase | ATP + H+ + Cobinamide → Triphosphate + Adenosyl cobinamide | cytosol | 2.5.1.17 | - | -
Adenosyl cobinamide kinase | Adenosyl cobinamide + ATP → Adenosyl cobinamide phosphate + ADP + H+ | cytosol | 2.7.1.156 | - | -
Adenosyl cobinamide phosphate guanyltransferase | GTP + Adenosyl cobinamide phosphate → Adenosylcobinamide-GDP + PPi + H+ | cytosol | 2.7.7.62 | - | -
protoheme ferro-lyase (protoporphyrin-forming) | Protoporphyrin + Fe2+ → Heme + 2 H+ | cytosol | 4.99.1.1 | - | -

Subsystem: Porphyrin and chlorophyll metabolism